Cofactor and Prosthetic Group Biosynthesis in an organism or community that the file does not name
Subsystem of iAI558 (Fxe/biomodels), a genome-scale metabolic model of an organism or community that the file does not name. It holds 120 reactions and 95 genes.

reaction | equation | compartment | EC | gene rule | PMID
AHMMPS: 4-amino-5-hydroxymethyl-2-methylpyrimidine synthetase | Water + S-Adenosyl-L-methionine + 1-(5-phosphoribosyl)-5-aminoimidazole <-> L-Methionine + Carbon-monoxide + 4-Amino-5-phosphomethyl-2-methylpyrimidine + 5'-deoxyadenosine + Formate | cytoplasm | - | (Moth_1401) or (Moth_1722 and Moth_1723) | -
HMPK1: hydroxymethylpyrimidine kinase (ATP) | Adenosine-5'-triphosphate + 4-Amino-2-methyl-5-pyrimidinemethanol <-> Adenosine-5'-diphosphate + 4-Amino-5-phosphomethyl-2-methylpyrimidine | cytoplasm | 2.7.1.49 | Moth_0867 | -
PMPK: ATP:4-amino-2-methyl-5-phosphomethylpyrimidine phosphotransferase | Adenosine-5'-triphosphate + 4-Amino-5-phosphomethyl-2-methylpyrimidine <-> Adenosine-5'-diphosphate + 2-Methyl-4-amino-5-hydroxymethylpyrimidinediphosphate | cytoplasm | 2.7.4.7 | Moth_0867 | -
TMPPP: thiamine-phosphate diphosphorylase | Proton + 4-methyl-5-(2-phosphoethyl)-thiazole + 2-Methyl-4-amino-5-hydroxymethylpyrimidinediphosphate <-> Pyrophosphate + thiamine-phosphate | cytoplasm | 2.5.1.3 | (Moth_2162) or (Moth_0547) | -
TMPKr: thiamine-phosphate kinase | Adenosine-5'-triphosphate + thiamine-phosphate <-> Adenosine-5'-diphosphate + Thiaminediphosphate | cytoplasm | 2.7.4.16 | (Moth_1157) or (Moth_0697) | -
CDPMEK: ATP: 4-(Cytidine 5'-diphospho)-2-C-methyl-D-erythritol | Adenosine-5'-triphosphate + 4-cytidine5-diphospho-2-C-methyl-D-erythritol <-> Adenosine-5'-diphosphate + 2-phospho-4-cytidine5-diphospho-2-C-methyl-D-erythritol | cytoplasm | 2.7.1.148 | Moth_0072 | -
MECDPS: 2-C-methyl-D-erythritol 2,4-cyclodiphosphate synthase | 2-phospho-4-cytidine5-diphospho-2-C-methyl-D-erythritol <-> Cytidylic-acid + 2-c-methyl-d-erythritol-2,4-cyclodiphosphate | cytoplasm | 4.6.1.12 | Moth_2486 | -
MECDPDH2: 4-hydroxy-3-methylbut-2-en-1-yl diphosphate synthase | Nicotinamideadeninedinucleotide-reduced + 2-c-methyl-d-erythritol-2,4-cyclodiphosphate -> Water + Nicotinamideadeninedinucleotide + 1-hydroxy-2-methyl-2-E-butenyl4-diphosphate | cytoplasm | 1.17.7.1 | Moth_1043 | -
DMPPS: 1-hydroxy-2-methyl-2-(E)-butenyl 4-diphosphate reductase (dmpp) | Proton + Nicotinamideadeninedinucleotide-reduced + 1-hydroxy-2-methyl-2-E-butenyl4-diphosphate -> Water + Nicotinamideadeninedinucleotide + Dimethylallyldiphosphate | cytoplasm | 1.17.1.2 | Moth_1329 | -
IPDDIi: Isopentenyl-diphosphate delta3-delta2-isomerase | Isopentenyldiphosphate <-> Dimethylallyldiphosphate | cytoplasm | 5.3.3.2 | Moth_1328 | -
DMATT: Dimethylallyl-diphosphate:isopentenyl-diphosphate | Isopentenyldiphosphate + Dimethylallyldiphosphate -> Pyrophosphate + Geranyldiphosphate | cytoplasm | 2.5.1.1 | (Moth_1252) or (Moth_1513) | -
GRTT: geranyltranstransferase | Isopentenyldiphosphate + Geranyldiphosphate -> Pyrophosphate + trans,-trans-farnesyl diphosphate | cytoplasm | 2.5.1.1 | (Moth_1252) or (Moth_1513) | -
FRTT: farnesyltranstransferase | trans,-trans-farnesyl diphosphate + Isopentenyldiphosphate -> Pyrophosphate + all-trans-Geranylgeranyl-pyrophosphate | cytoplasm | 2.5.1.29 | (Moth_1513) or (Moth_1252) | -
OCTDPS: Octaprenyl pyrophosphate synthase | trans,-trans-farnesyl diphosphate + 4 Isopentenyldiphosphate -> 4 Pyrophosphate + all-trans-Octaprenyldiphosphate | cytoplasm | 2.5.1.30 | (Moth_0158) or (Moth_1252) or (Moth_1513) | -
HBZOPT: Hydroxybenzoate octaprenyltransferase | all-trans-Octaprenyldiphosphate + Hydroxybenzenecarboxylic-acid -> Pyrophosphate + 3-Octaprenyl-4-hydroxybenzoate | cytoplasm | 2.5.1.139 | Moth_0096 | -
OPHBDC: Octaprenyl-hydroxybenzoate decarboxylase | Proton + 3-Octaprenyl-4-hydroxybenzoate -> Carbon-dioxide + 2-Octaprenylphenol | cytoplasm | 4.1.1.- | (Moth_0095) or (Moth_0094) | -
CPC6MT: cobalt-precorrin-6 C5-methyltransferase | 2 S-Adenosyl-L-methionine + Cobalt-precorrin-6B <-> Proton + Carbon-dioxide + 2 s-adenosyl-homocysteine + Cobalt-precorrin-7 | cytoplasm | 2.1.1.- | Moth_1089 | -
UPP3MT: uroporphyrinogen methyltransferase | 2 S-Adenosyl-L-methionine + uroporphyrinogen-iii <-> 2 Proton + 2 s-adenosyl-homocysteine + Dihydrosirohydrochlorin | cytoplasm | 2.1.1.107 | Moth_1248 | -
CPC2MT: cobalt-precorrin-2 C20-methyltransferase | S-Adenosyl-L-methionine + Cobalt-sirohydrochlorin <-> Proton + s-adenosyl-homocysteine + Cobalt-precorrin-3 | cytoplasm | 2.1.1.151 | Moth_1091 | -
CPC3MT: cobalt-precorrin-3B C17-methyltransferase | S-Adenosyl-L-methionine + Cobalt-precorrin-3 <-> Proton + s-adenosyl-homocysteine + Cobalt-precorrin-4 | cytoplasm | 2.1.1.131 | Moth_1094 | -
CPC4MT: cobalt-precorrin-4 methyltransferase | S-Adenosyl-L-methionine + Cobalt-precorrin-4 <-> s-adenosyl-homocysteine + Cobalt-precorrin-5A | cytoplasm | 2.1.1.133 | Moth_1092 | -
CPC6S: precorrin-6A synthase | S-Adenosyl-L-methionine + Cobalt-precorrin-5B <-> Proton + s-adenosyl-homocysteine + Cobalt-precorrin-6A | cytoplasm | 2.1.1.195 | Moth_1088 | -
CPC7MT: cobalt-precorrin-7 C15-methyltransferase | S-Adenosyl-L-methionine + Cobalt-precorrin-7 <-> s-adenosyl-homocysteine + Cobalt-precorrin-8 | cytoplasm | 2.1.1.196 | Moth_1090 | -
PC11M: S-adenosyl-L-methionine:precorrin-4 C11 methyltransferase | S-Adenosyl-L-methionine + Precorrin-4 <-> Proton + s-adenosyl-homocysteine + Precorrin-5 | cytoplasm | 2.1.1.133 | Moth_1092 | -
PC17M: S-Adenosyl-L-methionine:precorrin-3B C17-methyltransferase | S-Adenosyl-L-methionine + Precorrin-3B <-> 2 Proton + s-adenosyl-homocysteine + Precorrin-4 | cytoplasm | 2.1.1.131 | Moth_1094 | -
PC20M: S-Adenosyl-L-methionine:precorrin-4 C20-methyltransferase | Proton + S-Adenosyl-L-methionine + Dihydrosirohydrochlorin <-> s-adenosyl-homocysteine + Precorrin-3 A | cytoplasm | 2.1.1.130 | Moth_1091 | -
PC6YM: S-Adenosyl-L-methionine:1-precorrin-6Y C5,15-methyltransferase | 2 S-Adenosyl-L-methionine + Precorrin-6B <-> 2 Proton + Carbon-dioxide + 2 s-adenosyl-homocysteine + Precorrin-8 | cytoplasm | 2.1.1.132 | Moth_1089 and Moth_1090 | -
CPPPGO: Coproporphyrinogen dehydrogenase | 2 S-Adenosyl-L-methionine + CoproporphyrinogenIII <-> 2 L-Methionine + 2 Carbon-dioxide + 2 5'-deoxyadenosine + ProtoporphyrinogenIX | cytoplasm | 1.3.3.3 | Moth_0582 | -
PC8XM: Precorrin-8X 11,12-methylmutase | Proton + Precorrin-8 <-> Hydrogenobyrinic-acid | cytoplasm | 5.4.1.2 | Moth_1097 | -
HGBS: hydrogenobyrinic-acid a,c-diamide synthase | Water + 2 Adenosine-5'-triphosphate + 2 L-Glutamine + Hydrogenobyrinic-acid <-> 2 L-Glutamate + Pyrophosphate + 2 Adenosine-5'-diphosphate + Hydrogenobyrinic-acid a,c-diamide | cytoplasm | 6.3.5.9 | Moth_1100 and Moth_1168 | -
HETZK: hydroxyethylthiazole kinase | Adenosine-5'-triphosphate + 4-Methyl-5-2-hydroxyethyl-thiazole <-> Adenosine-5'-diphosphate + 4-methyl-5-(2-phosphoethyl)-thiazole | cytoplasm | 2.7.1.50 | Moth_2017 | -
NADK: NAD kinase | Adenosine-5'-triphosphate + Nicotinamideadeninedinucleotide <-> Nicotinamideadeninedinucleotidephosphate + Proton + Adenosine-5'-diphosphate | cytoplasm | 2.7.1.23 | Moth_1509 | -
PNTK: ATP:pantothenate 4'-phosphotransferase | Adenosine-5'-triphosphate + Pantothenic acid <-> Adenosine-5'-diphosphate + D-4-Phosphopantothenate | cytoplasm | 2.7.1.33 | Moth_0146 | -
PPNCL2: phosphopantothenate-cysteine ligase | Cytidine-triphosphate + L-Cysteine + D-4-Phosphopantothenate -> Cytidylic-acid + Pyrophosphate + N-(-R-4-Phosphopantothenoyl)-L-cysteine | cytoplasm | 6.3.2.5 | Moth_0893 | -
PPCDC: N-[(R)-4'-Phosphopantothenoyl]-L-cysteine carboxy-lyase | Proton + N-(-R-4-Phosphopantothenoyl)-L-cysteine -> Carbon-dioxide + Pantetheine4-phosphate | cytoplasm | 4.1.1.36 | Moth_0893 | -
PTPAT: ATP:pantetheine-4'-phosphate adenylyltransferase | Adenosine-5'-triphosphate + Pantetheine4-phosphate <-> Pyrophosphate + Dephospho-CoA | cytoplasm | 2.7.7.3 | Moth_1871 | -
DPCOAK: ATP:dephospho-CoA 3'-phosphotransferase | Adenosine-5'-triphosphate + Dephospho-CoA -> CoenzymeA + Adenosine-5'-diphosphate | cytoplasm | 2.7.1.24 | Moth_1838 | -
RBFK: ATP:riboflavin 5'-phosphotransferase | Adenosine-5'-triphosphate + Riboflavin <-> Adenosine-5'-diphosphate + Flavin-mononucleotide | cytoplasm | 2.7.1.26 | Moth_1054 | -
ADCYRS: adenosylcobyric acid synthase (glutamine-hydrolysing) | 4 Water + 4 Adenosine-5'-triphosphate + 4 L-Glutamine + Adenosylcobyrinic-acid a,c-diamide <-> 4 L-Glutamate + 4 Orthophosphoric-acid + 4 Proton + 4 Adenosine-5'-diphosphate + adenosyl-cobyric-acid | cytoplasm | 6.3.5.10 | Moth_1098 | -
ADCPS1: adenosylcobinamide-phosphate synthase | Adenosine-5'-triphosphate + adenosyl-cobyric-acid + 1-Aminopropan-2-ol <-> Orthophosphoric-acid + Proton + Adenosine-5'-diphosphate + Adenosyl-cobinamide | cytoplasm | 6.3.1.10 | Moth_1099 | -
CBIAT: Cobinamide adenyltransferase | Adenosine-5'-triphosphate + Cobinamide <-> Tripolyphosphate + Adenosyl-cobinamide | cytoplasm | 2.5.1.17 | Moth_1351 | -
ADOCBIK: Adenosyl cobinamide kinase | Adenosine-5'-triphosphate + Adenosyl-cobinamide <-> Proton + Adenosine-5'-diphosphate + Adenosyl-cobinamide phosphate | cytoplasm | 2.7.1.156 | Moth_1087 | -
ADCPS2: adenosylcobinamide-phosphate synthase | Adenosine-5'-triphosphate + adenosyl-cobyric-acid + (R)-1-Aminopropan-2-yl-phosphate <-> Orthophosphoric-acid + 2 Proton + Adenosine-5'-diphosphate + Adenosyl-cobinamide phosphate | cytoplasm | 6.3.1.10 | Moth_1099 | -
ACBIPGT: Adenosyl cobinamide phosphate guanyltransferase | Guanosine-5'-triphosphate + Proton + Adenosyl-cobinamide phosphate <-> Pyrophosphate + Adenosylcobinamide-GDP | cytoplasm | 2.7.7.62 | Moth_1087 | -
ADOCBLS: Adenosylcobalamin 5'-phosphate synthase | Adenosylcobinamide-GDP + N1-(alpha-D-ribosyl)-5,6-dimethylbenzimidazole <-> Guanylic-acid + Funacomide | cytoplasm | 2.7.8.26 | Moth_1102 | -
CBLAT: cob(I)alamin adenosyltransferase | Adenosine-5'-triphosphate + Cob(I)alamin <-> Funacomide + Tripolyphosphate | cytoplasm | 2.5.1.17 | Moth_1351 | -
THRK: L-threonine kinase | Adenosine-5'-triphosphate + L-Threonine <-> Adenosine-5'-diphosphate + L-Threonine-phosphate | cytoplasm | 2.7.1.177 | Moth_1103 | -
RBFSa: 6,7-Dimethyl-8-(1-D-ribityl)lumazine:6,7-dimethyl-8-(1-D-ribityl) | 3,4-Dihydroxy-2-butanone-4-phosphate + 4-1-D-Ribitylamino-5-aminouracil <-> 2 Water + Orthophosphoric-acid + Proton + 6-7-Dimethyl-8-1-D-ribityllumazine | cytoplasm | 2.5.1.9 | Moth_0918 | -
RBFSb: 6,7-Dimethyl-8-(1-D-ribityl)lumazine:6,7-dimethyl-8-(1-D-ribityl) | 2 6-7-Dimethyl-8-1-D-ribityllumazine -> Riboflavin + 4-1-D-Ribitylamino-5-aminouracil | cytoplasm | 2.5.1.9 | Moth_0916 | -
SELNPS: ATP:selenide, water phosphotransferase | Water + Adenosine-5'-triphosphate + Hydrogen-selenide <-> Adenosine-5'-phosphate + Orthophosphoric-acid + 2 Proton + Selenophosphate | cytoplasm | 2.7.9.3 | Moth_1625 | -
DHFS: 7,8-dihydropteroate:L-glutamate ligase (ADP-forming) | Adenosine-5'-triphosphate + L-Glutamate + 7,8-Dihydropteroate -> Orthophosphoric-acid + Proton + Adenosine-5'-diphosphate + 7-8-Dihydrofolate | cytoplasm | 6.3.2.12 | Moth_0533 | -
DHFR: 5,6,7,8-Tetrahydrofolate:NADP+ oxidoreductase | Nicotinamideadeninedinucleotidephosphate + 5-6-7-8-Tetrahydrofolate <-> Nicotinamideadeninedinucleotidephosphate-reduced + Proton + 7-8-Dihydrofolate | cytoplasm | 1.5.1.3 | Moth_0110 | -
FOLR2: Dihydrofolate:NADP+ oxidoreductase | Nicotinamideadeninedinucleotidephosphate + 7-8-Dihydrofolate <-> Nicotinamideadeninedinucleotidephosphate-reduced + Folate | cytoplasm | 1.5.1.3 | Moth_0110 | -
APRAUR: 5-amino-6-(5-phosphoribitylamino)uracil:NADP+ 1'-oxidoreductase | Nicotinamideadeninedinucleotidephosphate + 5-Amino-6-5-phosphoribitylaminouracil <-> Nicotinamideadeninedinucleotidephosphate-reduced + Proton + 5-Amino-6-5-phosphoribosylaminouracil | cytoplasm | 1.1.1.193 | Moth_0915 | -
DPR: (R)-Pantoate:NADP+ 2-oxidoreductase | Nicotinamideadeninedinucleotidephosphate + R-Pantoate <-> Nicotinamideadeninedinucleotidephosphate-reduced + Proton + 2-Dehydropantoate | cytoplasm | 1.1.1.169 | Moth_1350 | -
MOHMT: 5,10-Methylenetetrahydrofolate:3-methyl-2-oxobutanoate | Water + 5-10-Methylenetetrahydrofolate + 2-keto-isovalerate <-> 5-6-7-8-Tetrahydrofolate + 2-Dehydropantoate | cytoplasm | 2.1.2.11 | Moth_0121 | -
THFGLUS: Tetrahydrofolate:L-glutamate gamma-ligase (ADP-forming) | Adenosine-5'-triphosphate + L-Glutamate + 5-6-7-8-Tetrahydrofolate -> Orthophosphoric-acid + Proton + Adenosine-5'-diphosphate + THF-L-glutamate | cytoplasm | 6.3.2.17 | Moth_0533 | -
DXPRI: 1-Deoxy-D-xylulose-5-phosphate isomeroreductase | Nicotinamideadeninedinucleotidephosphate + 2-c-methyl-d-erythritol-4-phosphate <-> Nicotinamideadeninedinucleotidephosphate-reduced + Proton + 1-deoxy-D-xylulose5-phosphate | cytoplasm | 1.1.1.267 | Moth_1041 | -
THZPSN: thiazole phosphate synthesis | Adenosine-5'-triphosphate + L-Tyrosine + L-Cysteine + 1-deoxy-D-xylulose5-phosphate -> Water + Adenosine-5'-phosphate + L-Alanine + Pyrophosphate + Carbon-dioxide + 4-methyl-5-(2-phosphoethyl)-thiazole + 4-Hydroxy-benzyl-alcohol | cytoplasm | - | (Moth_1403 and Moth_1734 and Moth_0198) or (Moth_1652 and Moth_1734 and Moth_0198) or (Moth_0199 and Moth_1734 and Moth_0198) or (Moth_2214 and Moth_1734 and Moth_0198) | -
GLUTRR: L-glutamate-semialdehyde: NADP+ | Nicotinamideadeninedinucleotidephosphate-reduced + Proton + L-Glutamyl-tRNA(Glu) <-> Nicotinamideadeninedinucleotidephosphate + tRNA(Glu) + L-Glutamate1-semialdehyde | cytoplasm | 1.2.1.70 | Moth_1250 | -
G1SAT: glutamate-1-semialdehyde aminotransferase | 5-amino-levulinate <-> L-Glutamate1-semialdehyde | cytoplasm | 5.4.3.8 | Moth_1244 | -
CPC6R: precorrin-6A reductase | Nicotinamideadeninedinucleotidephosphate-reduced + Proton + Cobalt-precorrin-6A <-> Nicotinamideadeninedinucleotidephosphate + Cobalt-precorrin-6B | cytoplasm | 1.3.1.54 | (Moth_1095) or (Moth_1223) | -
PC6AR: precorrin-6Y:NADP+ oxidoreductase | Nicotinamideadeninedinucleotidephosphate + Precorrin-6B <-> Nicotinamideadeninedinucleotidephosphate-reduced + Proton + Precorrin-6A | cytoplasm | 1.3.1.54 | (Moth_1095) or (Moth_1223) | -
NADK1: NAD kinase (GTP) | Guanosine-5'-triphosphate + Nicotinamideadeninedinucleotide <-> Guanosine-diphosphate + Nicotinamideadeninedinucleotidephosphate + Proton | cytoplasm | 2.7.1.23 | Moth_1509 | -
NADK2: NAD kinase (dATP) | Deoxyadenosine-triphosphate + Nicotinamideadeninedinucleotide <-> Nicotinamideadeninedinucleotidephosphate + Proton + 2'-Deoxyadenosine-5'-diphosphate | cytoplasm | 2.7.1.23 | Moth_1509 | -
NADK3: NAD kinase (dGTP) | Deoxyguanosine-triphosphate + Nicotinamideadeninedinucleotide <-> Nicotinamideadeninedinucleotidephosphate + Proton + 2'-Deoxyguanosine-5'-diphosphate | cytoplasm | 2.7.1.23 | Moth_1509 | -
NADK4: NAD kinase (dCTP) | 2'-Deoxycytidine-5'-triphosphate + Nicotinamideadeninedinucleotide <-> Nicotinamideadeninedinucleotidephosphate + Proton + 2'-Deoxycytidine-5'-diphosphate | cytoplasm | 2.7.1.23 | Moth_1509 | -
NADK5: NAD kinase (dTTP) | Deoxythymidine triphosphate + Nicotinamideadeninedinucleotide <-> Nicotinamideadeninedinucleotidephosphate + Proton + Deoxythymidine-5'-diphosphate | cytoplasm | 2.7.1.23 | Moth_1509 | -
ADCS: 4-amino-4-deoxychorismate synthase | L-Glutamine + Chorismic-acid <-> L-Glutamate + 4-Amino-4-deoxychorismate | cytoplasm | 2.6.1.85 | (Moth_1341) or (Moth_2108) | -
ADCL: 4-amino-4-deoxychorismate pyruvate-lyase | 4-Amino-4-deoxychorismate -> Proton + Pyroracemic-acid + p-Aminobenzoate | cytoplasm | 4.1.3.38 | Moth_2109 | -
DHPS: dihydropteroate synthase | 6-hydroxymethyl-dihydropterin-pyrophosphate + p-Aminobenzoate -> Pyrophosphate + 7,8-Dihydropteroate | cytoplasm | 2.5.1.15 | Moth_0110 | -
DXPS: 1-Deoxy-D-xylulose-5-phosphate pyruvate-lyase (carboxylating) | Proton + Pyroracemic-acid + Glyceraldehyde-3-phosphate -> Carbon-dioxide + 1-deoxy-D-xylulose5-phosphate | cytoplasm | 2.2.1.7 | Moth_1511 | -
FMNAT: ATP:FMN adenylyltransferase | Adenosine-5'-triphosphate + Flavin-mononucleotide -> Pyrophosphate + Flavinadeninedinucleotideoxidized | cytoplasm | 2.7.7.2 | Moth_1054 | -
X0001: Lumped reaction for glycoaldehyde degradation | CoenzymeA + Hydroxyacetaldehyde -> Water + Glycerol | cytoplasm | - | - | -
X0002: Lumped reaction for acetaldehyde degradation | CoenzymeA + Acetaldehyde -> Water + Glycerol | cytoplasm | - | - | -
SUCBZL: O-Succinylbenzoate:CoA ligase (AMP-forming) | Adenosine-5'-triphosphate + CoenzymeA + Proton + Succinylbenzoate -> Adenosine-5'-phosphate + Pyrophosphate + Succinylbenzoyl-CoA | cytoplasm | 6.2.1.26 | - | -
NPHS: O-Succinylbenzoyl-CoA 1,4-dihydroxy-2-naphthoate-lyase | Succinylbenzoyl-CoA -> CoenzymeA + 1-4-Dihydroxy-2-naphthoate | cytoplasm | 4.1.3.36 | - | -
DHNAOT4: 1,4-dihydroxy-2-naphthoate octaprenyltransferase | Proton + all-trans-Octaprenyldiphosphate + 1-4-Dihydroxy-2-naphthoate -> Pyrophosphate + Carbon-dioxide + 2-Demethylmenaquinol-8 | cytoplasm | 2.5.1.74 | Moth_0096 | -
NADH9: NADH dehydrogenase (demethylmenaquinone-8  0 protons) | Proton + Nicotinamideadeninedinucleotide-reduced + 2-Demethylmenaquinone-8 <-> Nicotinamideadeninedinucleotide + 2-Demethylmenaquinol-8 | cytoplasm | 1.6.5.3 | Moth_0437 | -
SHCHD2: sirohydrochlorin dehydrogenase (NAD) | Nicotinamideadeninedinucleotide + Dihydrosirohydrochlorin <-> Proton + Nicotinamideadeninedinucleotide-reduced + Sirohydrochlorin | cytoplasm | 1.3.1.76 | (Moth_1251) or (Moth_1248) | -
IPDPS: 1-hydroxy-2-methyl-2-(E)-butenyl 4-diphosphate reductase (ipdp) | Proton + Nicotinamideadeninedinucleotide-reduced + 1-hydroxy-2-methyl-2-E-butenyl4-diphosphate -> Water + Nicotinamideadeninedinucleotide + Isopentenyldiphosphate | cytoplasm | 1.17.1.2 | Moth_1329 | -
NADH10: NADH dehydrogenase (menaquinone-8  0 protons) | Menaquinone-8 + Proton + Nicotinamideadeninedinucleotide-reduced <-> Nicotinamideadeninedinucleotide + Menaquinol-8 | cytoplasm | 1.6.5.3 | Moth_1887 | -
CYRDAR: cob(II)yrinic acid a,c-diamide reductase | Nicotinamideadeninedinucleotide-reduced + 2 Cob(II)yrinic-acid a,c-diamide -> Nicotinamideadeninedinucleotide + Proton + 2 Cob(I)yrinic-acid a,c-diamide | cytoplasm | 1.16.8.1 | Moth_1351 | -
CYRDAAT: cob(I)yrinic acid a,c-diamide adenosyltransferase | Adenosine-5'-triphosphate + Proton + Cob(I)yrinic-acid a,c-diamide -> Tripolyphosphate + Adenosylcobyrinic-acid a,c-diamide | cytoplasm | 2.5.1.17 | Moth_1351 | -
SHCHF: S-Adenosyl-L-methionine:uroporphyrin-III C-methyltransferase | 2 Proton + Siroheme <-> Iron(2+) + Sirohydrochlorin | cytoplasm | 4.99.1.4 | Moth_1251 | -
SHCHCC: sirohydrochlorin cobaltochelatase | 2 Proton + Cobalt + Sirohydrochlorin <-> Cobalt-sirohydrochlorin | cytoplasm | 4.99.1.3 | Moth_1096 | -
CPC8MM: precorrin-8X methylmutase | Cobalt-precorrin-8 <-> Cobyrinic-acid | cytoplasm | 5.4.1.2 | Moth_1097 | -
CYRDAS: Cob(II)yrinate a,c-diamide synthase (glutamine-hydrolysing) | Water + 2 Adenosine-5'-triphosphate + 2 L-Glutamine + Cobyrinic-acid -> 2 L-Glutamate + Pyrophosphate + Proton + 2 Adenosine-5'-diphosphate + Cob(II)yrinic-acid a,c-diamide | cytoplasm | 6.3.5.11 | Moth_1100 and Moth_1628 | -
CPC5MT: cobalt-precorrin-5 C1-methyltransferase | Water + Cobalt-precorrin-5A <-> Proton + Acetaldehyde + Cobalt-precorrin-5B | cytoplasm | 3.7.1.12 | Moth_1093 | -
ASP1DC: L-Aspartate 1-carboxy-lyase | Aspartic acid + Proton -> Carbon-dioxide + 3-Aminopropanoate | cytoplasm | 4.1.1.11 | Moth_0142 | -
PANTS: (R)-Pantoate:beta-alanine ligase (AMP-forming) | Adenosine-5'-triphosphate + 3-Aminopropanoate + R-Pantoate -> Adenosine-5'-phosphate + Pyrophosphate + Pantothenic acid | cytoplasm | 6.3.2.1 | Moth_0141 | -
BTS: Biotin synthase | 2 S-Adenosyl-L-methionine + Dethiobiotin + Sulfur -> 2 L-Methionine + 2 5'-deoxyadenosine + Biotine | cytoplasm | 2.8.1.6 | (Moth_0445) or (Moth_1735) | -
BACCL: biotin-[acetyl-CoA-carboxylase] ligase | Adenosine-5'-triphosphate + Proton + Biotine -> Pyrophosphate + Biotinyl-5-AMP | cytoplasm | 6.2.1.11 | (Moth_0143) or (Moth_0343) | -
DB4PS: 3,4-Dihydroxy-2-butanone 4-phosphate synthase | D-Ribulose5-phosphate -> Proton + Formate + 3,4-Dihydroxy-2-butanone-4-phosphate | cytoplasm | 4.1.99.12 | Moth_0917 | -
FTHFCL: 5-Formyltetrahydrofolate cyclo-ligase (ADP-forming) | Adenosine-5'-triphosphate + 5-Methyltetrahydrofolate -> Orthophosphoric-acid + Adenosine-5'-diphosphate + 5-10-Methenyltetrahydrofolate | cytoplasm | 6.3.3.2 | Moth_2140 | -
GTPCI: GTP cyclohydrolase I | Water + Guanosine-5'-triphosphate -> Proton + Formate + 7,8-Dihydroneopterin-3'-triphosphate | cytoplasm | 3.5.4.16 | Moth_0408 | -
AKP1: alkalinephosphatase (Dihydroneopterin) | 3 Water + 7,8-Dihydroneopterin-3'-triphosphate -> 3 Orthophosphoric-acid + 2 Proton + dihydro-neo-pterin | cytoplasm | 3.1.3.1 | - | -
DHNPA3: dihydroneopterin aldolase | dihydro-neo-pterin -> 6-hydroxymethyl-dihydropterin + Hydroxyacetaldehyde | cytoplasm | 4.1.2.25 | Moth_0407 | -
HPPK: 2-amino-4-hydroxy-6-hydroxymethyldihydropteridine diphosphokinase | Adenosine-5'-triphosphate + 6-hydroxymethyl-dihydropterin -> Adenosine-5'-phosphate + Proton + 6-hydroxymethyl-dihydropterin-pyrophosphate | cytoplasm | 2.7.6.3 | Moth_0139 | -
GTPCII: GTP cyclohydrolase II | 3 Water + Guanosine-5'-triphosphate -> Pyrophosphate + Proton + Formate + 2,5-diamino-6-hydroxy-4-(5-phosphoribosylamino)pyrimidine | cytoplasm | 3.5.4.25 | Moth_0917 | -
DHPPDA2: 2,5-Diamino-6-hydroxy-4-(5-phosphoribosylamino)-pyrimidine | Water + Proton + 2,5-diamino-6-hydroxy-4-(5-phosphoribosylamino)pyrimidine -> Ammonium + 5-Amino-6-5-phosphoribosylaminouracil | cytoplasm | 3.5.4.26 | Moth_0915 | -
MAN1PT1: GTP:alpha-D-mannose-1-phosphate guanylyltransferase | Guanosine-5'-triphosphate + D-Mannose1-phosphate <-> Pyrophosphate + GDP-D-mannose | cytoplasm | 2.7.7.13 | Moth_1925 | -
MEPCT: CTP: 2-C-Methyl-D-erythritol 4-phosphate cytidylyltransferase | Cytidine-triphosphate + 2-c-methyl-d-erythritol-4-phosphate <-> Pyrophosphate + 4-cytidine5-diphospho-2-C-methyl-D-erythritol | cytoplasm | 2.7.7.60 | Moth_2487 | -
NNAM: Nicotinamide amidohydrolase | Water + Nicotinamide -> Ammonium + Nicotinate | cytoplasm | 3.5.1.19 | Moth_0248 | -
NNDMBRT: Nicotinate-nucleotide dimethylbenzimidazole phosphoribosyltransferase | NicotinateD-ribonucleotide + 5,6-Dimethylbenzimidazole <-> Proton + Nicotinate + alpha-Ribazole-5'-phosphate | cytoplasm | 2.4.2.21 | (Moth_1101) or (Moth_1721) | -
RZ5PP: alpha-ribazole 5-phosphate phosphatase | Water + alpha-Ribazole-5'-phosphate -> Orthophosphoric-acid + Proton + N1-(alpha-D-ribosyl)-5,6-dimethylbenzimidazole | cytoplasm | 3.1.3.73 | Moth_1105 | -
NNDPR: nicotinate-nucleotide diphosphorylase (carboxylating) | 2 Proton + 5-phosphoribosyl-1-pyrophosphate + 2,3-Pyridinedicarboxylic-acid -> Pyrophosphate + Carbon-dioxide + NicotinateD-ribonucleotide | cytoplasm | 2.4.2.19 | Moth_1779 | -
NNATr: ATP:nicotinamide-nucleotide adenylyltransferase | Adenosine-5'-triphosphate + NicotinateD-ribonucleotide <-> Pyrophosphate + Deamido-NAD | cytoplasm | 2.7.7.1 | Moth_0564 | -
NADS1: Deamino-NAD+:ammonia ligase (AMP-forming) | Adenosine-5'-triphosphate + Ammonium + Deamido-NAD -> Adenosine-5'-phosphate + Nicotinamideadeninedinucleotide + Pyrophosphate | cytoplasm | 6.3.1.5 | Moth_0553 | -
NADS2: Deamido-NAD+:L-glutamine amido-ligase (AMP-forming) | Water + Adenosine-5'-triphosphate + L-Glutamine + Deamido-NAD -> L-Glutamate + Adenosine-5'-phosphate + Nicotinamideadeninedinucleotide + Pyrophosphate | cytoplasm | 6.3.5.1 | Moth_0553 | -
URFGTT | S-Adenosyl-L-methionine + 2-Octaprenyl-6-methoxy-1,4-benzoquinone -> Proton + 2-Octaprenyl-3-methyl-6-methoxy-1,4-benzoquinone + s-adenosyl-homocysteine | cytoplasm | 2.1.1.201 | Moth_1280 | -
AOBUTDs: L-2-amino-3-oxobutanoate decarboxylation (spontaneous) | Proton + (S)-2-Amino-3-oxobutanoic-acid -> Carbon-dioxide + 1-Amino-2-propanone | cytoplasm | 1.1.1.381 | - | -
AOXHEXCYCL: 6-Amino-2-oxohexanoate cyclation | 2-Oxo-6-aminocaproate -> Water + Proton + delta1-Piperideine-2-carboxylate | cytoplasm | - | - | -
PPBNGS: porphobilinogen synthase | 2 5-amino-levulinate -> 2 Water + Proton + Porphobilinogen | cytoplasm | 4.2.1.24 | Moth_1246 | -
HMBS: hydroxymethylbilane synthase | Water + 4 Porphobilinogen -> 4 Ammonium + Hydroxymethylbilane | cytoplasm | 2.5.1.61 | Moth_1249 | -
UPP3S: uroporphyrinogen-III synthase | Hydroxymethylbilane <-> Water + uroporphyrinogen-iii | cytoplasm | 4.2.1.75 | Moth_1248 | -
AMMQT8_2: S-adenosylmethione:2-demethylmenaquinone methyltransferase | S-Adenosyl-L-methionine + 2-Demethylmenaquinone-8 -> Menaquinone-8 + Proton + s-adenosyl-homocysteine | cytoplasm | 2.1.1.163 | Moth_1280 | -
ICHORSi: Chorismate hydroxymutase | Chorismic-acid <-> Isochorismic-acid | cytoplasm | 5.4.4.2 | - | -
SHCHCS: SHCHC synthase | Proton + alpha-Ketoglutaric-acid + Isochorismic-acid -> Pyroracemic-acid + Carbon-dioxide + (1R,6R)-2-Succinyl-6-hydroxy-2,4-cyclohexadiene-1-carboxylate | cytoplasm | 2.5.1.64 | - | -
SUCBZS: O-succinylbenzoate-CoA synthase | (1R,6R)-2-Succinyl-6-hydroxy-2,4-cyclohexadiene-1-carboxylate -> Water + Succinylbenzoate | cytoplasm | 4.2.1.- | - | -

Genes: Moth_1401, Moth_1722, Moth_1723, Moth_0915, Moth_0142, Moth_0445, Moth_1735, Moth_0143, Moth_0343, Moth_0072, Moth_0917, Moth_0110, Moth_0533, Moth_0407, Moth_0139, Moth_1329, Moth_1838, Moth_1350, Moth_1041, Moth_1511, Moth_1054, Moth_2140, Moth_0408, Moth_0096, Moth_2017, Moth_0867, Moth_1328, Moth_1925, Moth_2486, Moth_2487, Moth_0121, Moth_1509, Moth_0553, Moth_0248, Moth_0564, Moth_1779, Moth_0095, Moth_0094, Moth_0141, Moth_0146, Moth_0893, Moth_1871, Moth_0918, Moth_0916, Moth_1403, Moth_1734, Moth_0198, Moth_1652, Moth_0199, Moth_2214, Moth_1157, Moth_0697, Moth_2162, Moth_0547, Moth_1280, Moth_1252, Moth_1513, Moth_0158, Moth_1625, Moth_1043, Moth_1250, Moth_1244, Moth_1246, Moth_1249, Moth_1248, Moth_1251, Moth_1096, Moth_1091, Moth_1094, Moth_1092, Moth_1093, Moth_1088, Moth_1095, Moth_1223, Moth_1089, Moth_1090, Moth_1097, Moth_1100, Moth_1628, Moth_1351, Moth_1098, Moth_1099, Moth_1087, Moth_1103, Moth_1101, Moth_1721, Moth_1105, Moth_1102, Moth_1168, Moth_0582, Moth_2109, Moth_1341, Moth_2108, Moth_0437, Moth_1887